Pathway: Carbon metabolism - Cellulosimicrobium cellulans
KEGG pathway cceu01200
Organism: Cellulosimicrobium cellulans (Prokaryotes > Bacteria > Actinomycetota > Cellulosimicrobium)
Projected from a reference pathway through KEGG orthologs, so not all of it need apply to this organism.
Class: Pathway map

Pentose phosphate pathway (Pentose phosphate cycle) (module M00004, complete in this genome):
1. beta-D-Glucose 6-phosphate => D-Glucono-1,5-lactone 6-phosphate. beta-D-Glucose 6-phosphate + NADP+ <=> D-Glucono-1,5-lactone 6-phosphate + NADPH + H+ (R02736, EC 1.1.1.363, 1.1.1.49). Catalysed by glucose-6-phosphate 1-dehydrogenase: CBR64_19085. Alternatively: beta-D-Glucose 6-phosphate + NAD+ <=> D-Glucono-1,5-lactone 6-phosphate + NADH + H+ (R10907, EC 1.1.1.363). Catalysed by glucose-6-phosphate 1-dehydrogenase: CBR64_19085.
2. D-Glucono-1,5-lactone 6-phosphate => 6-Phospho-D-gluconate. D-Glucono-1,5-lactone 6-phosphate + H2O <=> 6-Phospho-D-gluconate (R02035, EC 3.1.1.31). Catalysed by 6-phosphogluconolactonase: CBR64_19095.
3. 6-Phospho-D-gluconate => D-Ribulose 5-phosphate. 6-Phospho-D-gluconate + NADP+ <=> D-Ribulose 5-phosphate + CO2 + NADPH + H+ (R01528, EC 1.1.1.44). Catalysed by 6-phosphogluconate dehydrogenase: CBR64_07660, CBR64_17620. Alternatively: 6-Phospho-D-gluconate + NAD+ <=> D-Ribulose 5-phosphate + CO2 + NADH + H+ (R10221, EC 1.1.1.343). Catalysed by 6-phosphogluconate dehydrogenase: CBR64_07660, CBR64_17620.
4. D-Ribulose 5-phosphate <=> D-Xylulose 5-phosphate (R01529, EC 5.1.3.1). Catalysed by ribulose-phosphate 3-epimerase: CBR64_07470, CBR64_18315.
5. From the product of step 3: D-Ribulose 5-phosphate <=> D-Ribose 5-phosphate. D-Ribose 5-phosphate <=> D-Ribulose 5-phosphate (R01056, EC 5.3.1.6). Catalysed by ribose 5-phosphate isomerase B: CBR64_16005.
6. D-Ribose 5-phosphate + D-Xylulose 5-phosphate <=> Sedoheptulose 7-phosphate + D-Glyceraldehyde 3-phosphate. Sedoheptulose 7-phosphate + D-Glyceraldehyde 3-phosphate <=> D-Ribose 5-phosphate + D-Xylulose 5-phosphate (R01641, EC 2.2.1.1). Catalysed by transketolase: CBR64_19075.
7. Sedoheptulose 7-phosphate + D-Glyceraldehyde 3-phosphate <=> D-Erythrose 4-phosphate + D-Fructose 6-phosphate (R08575, EC 2.2.1.2). Catalysed by transaldolase: CBR64_19080.
8. D-Erythrose 4-phosphate + D-Xylulose 5-phosphate <=> D-Fructose 6-phosphate + D-Glyceraldehyde 3-phosphate. D-Fructose 6-phosphate + D-Glyceraldehyde 3-phosphate <=> D-Erythrose 4-phosphate + D-Xylulose 5-phosphate (R01067, EC 2.2.1.1). Catalysed by transketolase: CBR64_19075.
9. D-Fructose 6-phosphate <=> alpha-D-Glucose 6-phosphate. alpha-D-Glucose 6-phosphate <=> D-Fructose 6-phosphate (R13199, EC 5.3.1.9). Catalysed by glucose-6-phosphate isomerase: CBR64_05335.
10. alpha-D-Glucose 6-phosphate <=> beta-D-Glucose 6-phosphate (R02739, EC 5.3.1.9). Catalysed by glucose-6-phosphate isomerase: CBR64_05335.

Glycolysis (Embden-Meyerhof pathway), glucose => pyruvate (module M00001, complete in this genome):
1. alpha-D-Glucose => alpha-D-Glucose 6-phosphate. ATP + alpha-D-Glucose <=> ADP + alpha-D-Glucose 6-phosphate (R01786, EC 2.7.1.2). Catalysed by glucokinase: CBR64_08485, CBR64_15545, CBR64_20155. Alternatively: Polyphosphate + alpha-D-Glucose <=> Polyphosphate + alpha-D-Glucose 6-phosphate (R02189, EC 2.7.1.63). Catalysed by polyphosphate glucokinase: CBR64_13635, CBR64_20610.
2. alpha-D-Glucose 6-phosphate <=> D-Fructose 6-phosphate. Reaction R13199 (CBR64_05335), as in step 9 of module M00004.
3. D-Fructose 6-phosphate => D-Fructose 1,6-bisphosphate. ATP + D-Fructose 6-phosphate <=> ADP + D-Fructose 1,6-bisphosphate (R00756, EC 2.7.1.11). Catalysed by ATP-dependent phosphofructokinase / diphosphate-dependent phosphofructokinase: CBR64_19230.
4. D-Fructose 1,6-bisphosphate <=> Glycerone phosphate + D-Glyceraldehyde 3-phosphate (R01068, EC 4.1.2.13). Catalysed by fructose-bisphosphate aldolase, class II: CBR64_06715, CBR64_10875.
5. Glycerone phosphate <=> D-Glyceraldehyde 3-phosphate. D-Glyceraldehyde 3-phosphate <=> Glycerone phosphate (R01015, EC 5.3.1.1). Catalysed by triosephosphate isomerase (TIM): CBR64_19115.
6. D-Glyceraldehyde 3-phosphate <=> 3-Phospho-D-glyceroyl phosphate. D-Glyceraldehyde 3-phosphate + Orthophosphate + NAD+ <=> 3-Phospho-D-glyceroyl phosphate + NADH + H+ (R01061, EC 1.2.1.12). Catalysed by glyceraldehyde 3-phosphate dehydrogenase (phosphorylating): CBR64_19125.
7. 3-Phospho-D-glyceroyl phosphate <=> 3-Phospho-D-glycerate. ATP + 3-Phospho-D-glycerate <=> ADP + 3-Phospho-D-glyceroyl phosphate (R01512, EC 2.7.2.3). Catalysed by phosphoglycerate kinase: CBR64_19120.
8. 3-Phospho-D-glycerate <=> 2-Phospho-D-glycerate. 2-Phospho-D-glycerate <=> 3-Phospho-D-glycerate (R01518, EC 5.4.2.11). Catalysed by 2,3-bisphosphoglycerate-dependent phosphoglycerate mutase: CBR64_04015, CBR64_08985; 2,3-bisphosphoglycerate-dependent phosphoglycerate mutase: CBR64_06010.
9. 2-Phospho-D-glycerate <=> Phosphoenolpyruvate. 2-Phospho-D-glycerate <=> Phosphoenolpyruvate + H2O (R00658, EC 4.2.1.11). Catalysed by enolase 1/2/3: CBR64_03055.
10. Phosphoenolpyruvate => Pyruvate. ATP + Pyruvate <=> ADP + Phosphoenolpyruvate (R00200, EC 2.7.1.40). Catalysed by pyruvate kinase: CBR64_19280.

Citrate cycle (TCA cycle, Krebs cycle) (module M00009, complete in this genome):
1. Acetyl-CoA + Oxaloacetate <=> Citrate. Citrate + CoA <=> Acetyl-CoA + H2O + Oxaloacetate (R00351, EC 2.3.3.1). Catalysed by citrate synthase: CBR64_15025.
2. Citrate => Isocitrate. Citrate <=> cis-Aconitate + H2O (R01325, EC 4.2.1.3). Catalysed by aconitate hydratase: CBR64_17520. Then: Isocitrate <=> cis-Aconitate + H2O (R01900, EC 4.2.1.3). Catalysed by aconitate hydratase: CBR64_17520. Alternatively: Citrate <=> Isocitrate (R01324, EC 4.2.1.3). Catalysed by aconitate hydratase: CBR64_17520.
3. Isocitrate => 2-Oxoglutarate. Isocitrate + NADP+ <=> Oxalosuccinate + NADPH + H+ (R01899, EC 1.1.1.42). Catalysed by isocitrate dehydrogenase: CBR64_14170. Then: Oxalosuccinate <=> 2-Oxoglutarate + CO2 (R00268, EC 1.1.1.42). Catalysed by isocitrate dehydrogenase: CBR64_14170. Alternatively: Isocitrate + NADP+ <=> 2-Oxoglutarate + CO2 + NADPH + H+ (R00267, EC 1.1.1.42). Catalysed by isocitrate dehydrogenase: CBR64_14170.
4. 2-Oxoglutarate + Enzyme N6-(lipoyl)lysine => [Dihydrolipoyllysine-residue succinyltransferase] S-succinyldihydrolipoyllysine. 2-Oxoglutarate + Thiamin diphosphate <=> 3-Carboxy-1-hydroxypropyl-ThPP + CO2 (R00621, EC 1.2.4.2). Catalysed by multifunctional 2-oxoglutarate metabolism enzyme: CBR64_02060. Then: 3-Carboxy-1-hydroxypropyl-ThPP + Enzyme N6-(lipoyl)lysine <=> [Dihydrolipoyllysine-residue succinyltransferase] S-succinyldihydrolipoyllysine + Thiamin diphosphate (R03316, EC 1.2.4.2). Catalysed by multifunctional 2-oxoglutarate metabolism enzyme: CBR64_02060. Alternatively: 2-Oxoglutarate + Enzyme N6-(lipoyl)lysine <=> [Dihydrolipoyllysine-residue succinyltransferase] S-succinyldihydrolipoyllysine + CO2 (R01700, EC 1.2.4.2). Catalysed by multifunctional 2-oxoglutarate metabolism enzyme: CBR64_02060.
5. [Dihydrolipoyllysine-residue succinyltransferase] S-succinyldihydrolipoyllysine => Succinyl-CoA + Enzyme N6-(dihydrolipoyl)lysine. Succinyl-CoA + Enzyme N6-(dihydrolipoyl)lysine <=> CoA + [Dihydrolipoyllysine-residue succinyltransferase] S-succinyldihydrolipoyllysine (R02570, EC 2.3.1.61). Catalysed by multifunctional 2-oxoglutarate metabolism enzyme: CBR64_02060.
6. Enzyme N6-(dihydrolipoyl)lysine => Enzyme N6-(lipoyl)lysine. Enzyme N6-(dihydrolipoyl)lysine + NAD+ <=> Enzyme N6-(lipoyl)lysine + NADH + H+ (R07618, EC 1.8.1.4). Catalysed by dihydrolipoyl dehydrogenase: CBR64_01005, CBR64_20350.
7. Succinyl-CoA <=> Succinate. ATP + Succinate + CoA <=> ADP + Orthophosphate + Succinyl-CoA (R00405, EC 6.2.1.5). Catalysed by succinyl-CoA synthetase alpha subunit: CBR64_14050; succinyl-CoA synthetase beta subunit: CBR64_14045.
8. Succinate <=> Fumarate. Quinone + Succinate <=> Hydroquinone + Fumarate (R02164, EC 1.3.5.1). Catalysed by succinate dehydrogenase flavoprotein subunit: CBR64_15115; succinate dehydrogenase iron-sulfur subunit: CBR64_15110; succinate dehydrogenase cytochrome b subunit: CBR64_15125; succinate dehydrogenase membrane anchor subunit: CBR64_15120; succinate dehydrogenase flavoprotein subunit: CBR64_10260; succinate dehydrogenase iron-sulfur subunit: CBR64_10265.
9. Fumarate <=> (S)-Malate. (S)-Malate <=> Fumarate + H2O (R01082, EC 4.2.1.2). Catalysed by fumarate hydratase, class II: aspA (CBR64_14870).
10. (S)-Malate => Oxaloacetate. (S)-Malate + NAD+ <=> Oxaloacetate + NADH + H+ (R00342, EC 1.1.1.37). Catalysed by malate dehydrogenase: CBR64_08070, CBR64_14175. Alternatively: (S)-Malate + Quinone <=> Oxaloacetate + Hydroquinone (R00361, EC 1.1.5.4). Catalysed by malate dehydrogenase (quinone): CBR64_00625.

Glyoxylate cycle (module M00012, complete in this genome):
1. Acetyl-CoA + Oxaloacetate <=> Citrate. Reaction R00351 (CBR64_15025), as in step 1 of module M00009.
2. Citrate => cis-Aconitate. Reaction R01325 (CBR64_17520), as in step 2 of module M00009.
3. cis-Aconitate => Isocitrate. Reaction R01900 (CBR64_17520), as in step 2 of module M00009.
4. Isocitrate => Glyoxylate. Isocitrate <=> Succinate + Glyoxylate (R00479, EC 4.1.3.1). Catalysed by isocitrate/methylisocitrate lyase: CBR64_14735.
5. Acetyl-CoA + Glyoxylate <=> (S)-Malate. (S)-Malate + CoA <=> Acetyl-CoA + H2O + Glyoxylate (R00472, EC 2.3.3.9). Catalysed by malate synthase: CBR64_01385, CBR64_14730.
6. (S)-Malate <=> Oxaloacetate. Reaction R00342 (CBR64_08070, CBR64_14175), as in step 10 of module M00009.

Serine biosynthesis, glycerate-3P => serine (module M00020, complete in this genome):
1. 3-Phospho-D-glycerate => 3-Phosphonooxypyruvate. 3-Phospho-D-glycerate + NAD+ <=> 3-Phosphonooxypyruvate + NADH + H+ (R01513, EC 1.1.1.95). Catalysed by D-3-phosphoglycerate dehydrogenase / 2-oxoglutarate reductase: CBR64_12635, CBR64_16785.
2. 3-Phosphonooxypyruvate => O-Phospho-L-serine. O-Phospho-L-serine + 2-Oxoglutarate <=> 3-Phosphonooxypyruvate + L-Glutamate (R04173, EC 2.6.1.52). Catalysed by phosphoserine aminotransferase: CBR64_03645.
3. O-Phospho-L-serine => L-Serine. O-Phospho-L-serine + H2O <=> L-Serine + Orthophosphate (R00582, EC 3.1.3.3). Catalysed by phosphoserine phosphatase: CBR64_19965.

Cysteine biosynthesis, serine => cysteine (module M00021, complete in this genome):
1. L-Serine => O-Acetyl-L-serine. L-Serine + Acetyl-CoA <=> O-Acetyl-L-serine + CoA (R00586, EC 2.3.1.30). Catalysed by serine O-acetyltransferase: CBR64_16040.
2. O-Acetyl-L-serine + Hydrogen sulfide => L-Cysteine. O-Acetyl-L-serine + Hydrogen sulfide <=> L-Cysteine + Acetate (R00897, EC 2.5.1.47). Catalysed by cysteine synthase: CBR64_16045.

Phosphate acetyltransferase-acetate kinase pathway, acetyl-CoA => acetate (module M00579, complete in this genome):
1. Acetyl-CoA <=> Acetyl phosphate. Acetyl-CoA + Orthophosphate <=> CoA + Acetyl phosphate (R00230, EC 2.3.1.8). Catalysed by phosphate acetyltransferase: CBR64_13860.
2. Acetyl phosphate <=> Acetate. ATP + Acetate <=> ADP + Acetyl phosphate (R00315, EC 2.7.2.1). Catalysed by acetate kinase: CBR64_13855.

Reductive citrate cycle (Arnon-Buchanan cycle) (module M00173, partly present):
1. Acetyl-CoA <=> Pyruvate. Reaction R01196 or R10866. No gene is listed for this step.
2. Pyruvate => Phosphoenolpyruvate. ATP + Pyruvate + Orthophosphate <=> AMP + Phosphoenolpyruvate + Diphosphate (R00206, EC 2.7.9.1). Catalysed by pyruvate, orthophosphate dikinase: CBR64_10090.
3. Phosphoenolpyruvate => Oxaloacetate. Orthophosphate + Oxaloacetate <=> H2O + Phosphoenolpyruvate + CO2 (R00345, EC 4.1.1.31). Catalysed by phosphoenolpyruvate carboxylase: CBR64_20620.
- Alternative to steps 2-3: Pyruvate => Oxaloacetate. ATP + Pyruvate + HCO3- <=> ADP + Orthophosphate + Oxaloacetate (R00344, EC 6.4.1.1). Catalysed by pyruvate carboxylase: CBR64_18400.
4. Oxaloacetate <=> (S)-Malate. Reaction R00342 (CBR64_08070, CBR64_14175), as in step 10 of module M00009.
5. (S)-Malate <=> Fumarate. Reaction R01082 (aspA), as in step 9 of module M00009.
6. Fumarate <=> Succinate. Reaction R02164 (CBR64_15115, CBR64_15110, CBR64_15125, CBR64_15120, CBR64_10260, CBR64_10265), as in step 8 of module M00009.
7. Succinate <=> Succinyl-CoA. Reaction R00405 (CBR64_14050, CBR64_14045), as in step 7 of module M00009.
8. Succinyl-CoA <=> 2-Oxoglutarate. Reaction R01197. No gene is listed for this step.
9. 2-Oxoglutarate <=> Isocitrate. Reaction R00267 (CBR64_14170), as in step 3 of module M00009.
10. Isocitrate => cis-Aconitate. Reaction R01900 (CBR64_17520), as in step 2 of module M00009.
11. cis-Aconitate => Citrate. Reaction R01325 (CBR64_17520), as in step 2 of module M00009.
12. Citrate => (3S)-Citryl-CoA. Reaction R01322. No gene is listed for this step.
13. (3S)-Citryl-CoA => Oxaloacetate + Acetyl-CoA. Reaction R00354. No gene is listed for this step.

Semi-phosphorylative Entner-Doudoroff pathway, gluconate => glycerate-3P (module M00308, partly present):
1. D-Gluconic acid => 2-Dehydro-3-deoxy-D-gluconate. Reaction R01538. No gene is listed for this step.
2. 2-Dehydro-3-deoxy-D-gluconate => 2-Dehydro-3-deoxy-6-phospho-D-gluconate. ATP + 2-Dehydro-3-deoxy-D-gluconate <=> ADP + 2-Dehydro-3-deoxy-6-phospho-D-gluconate (R01541, EC 2.7.1.45). Catalysed by 2-dehydro-3-deoxygluconokinase: CBR64_14620.
3. 2-Dehydro-3-deoxy-6-phospho-D-gluconate <=> D-Glyceraldehyde 3-phosphate + Pyruvate (R05605, EC 4.1.2.14). Catalysed by 2-dehydro-3-deoxyphosphogluconate aldolase / (4S)-4-hydroxy-2-oxoglutarate aldolase: CBR64_14615.
4. D-Glyceraldehyde 3-phosphate <=> 3-Phospho-D-glyceroyl phosphate. Reaction R01061 (CBR64_19125), as in step 6 of module M00001.
5. 3-Phospho-D-glyceroyl phosphate <=> 3-Phospho-D-glycerate. Reaction R01512 (CBR64_19120), as in step 7 of module M00001.

Glycine cleavage system (module M00621, partly present):
1. Glycine + Lipoylprotein => [Protein]-S8-aminomethyldihydrolipoyllysine + CO2. Reaction R03425. No gene is listed for this step.
2. [Protein]-S8-aminomethyldihydrolipoyllysine + Tetrahydrofolate <=> Dihydrolipoylprotein + 5,10-Methylenetetrahydrofolate + Ammonia (R04125, EC 2.1.2.10). Catalysed by glycine cleavage system T protein (aminomethyltransferase): CBR64_08100.
3. Dihydrolipoylprotein => Lipoylprotein. Dihydrolipoylprotein + NAD+ <=> Lipoylprotein + NADH + H+ (R03815, EC 1.8.1.4). Catalysed by dihydrolipoyl dehydrogenase: CBR64_01005, CBR64_20350.
4. From the substrate of step 2: Glycine + Tetrahydrofolate => Ammonia + 5,10-Methylenetetrahydrofolate. Glycine + Tetrahydrofolate + NAD+ <=> 5,10-Methylenetetrahydrofolate + Ammonia + CO2 + NADH + H+ (R01221, EC 1.4.1.27). Catalysed by dihydrolipoyl dehydrogenase: CBR64_01005, CBR64_20350; glycine cleavage system T protein (aminomethyltransferase): CBR64_08100; glycine cleavage system H protein: CBR64_08105.

Further reactions:
- Acetyl-CoA => Malonyl-CoA. ATP + Acetyl-CoA + HCO3- <=> ADP + Orthophosphate + Malonyl-CoA (R00742, EC 6.4.1.2). Catalysed by acetyl-CoA/propionyl-CoA/long-chain acyl-CoA carboxylase, biotin carboxylase, biotin carboxyl carrier protein: CBR64_09520, CBR64_15335.
- Propanoyl-CoA => (S)-Methylmalonyl-CoA. ATP + Propanoyl-CoA + HCO3- <=> ADP + Orthophosphate + (S)-Methylmalonyl-CoA (R01859, EC 6.4.1.3). Catalysed by acetyl-CoA/propionyl-CoA/long-chain acyl-CoA carboxylase, biotin carboxylase, biotin carboxyl carrier protein: CBR64_09520, CBR64_15335; propionyl-CoA/long-chain acyl-CoA carboxylase carboxyl transferase subunit: CBR64_15370.
- Acetoacetyl-CoA <=> Acetyl-CoA. 2 Acetyl-CoA <=> CoA + Acetoacetyl-CoA (R00238, EC 2.3.1.9). Catalysed by acetyl-CoA C-acetyltransferase: CBR64_05015, CBR64_11045, CBR64_14750, CBR64_15780.
- D-Erythrose 4-phosphate + Glycerone phosphate => Sedoheptulose 1,7-bisphosphate. Sedoheptulose 1,7-bisphosphate <=> Glycerone phosphate + D-Erythrose 4-phosphate (R01829, EC 4.1.2.13). Catalysed by fructose-bisphosphate aldolase, class II: CBR64_06715, CBR64_10875.
- Hydrogen peroxide => Oxygen. 2 Hydrogen peroxide <=> Oxygen + 2 H2O (R00009, EC 1.11.1.6). Catalysed by catalase: CBR64_17060.
- Glycine => L-Serine. 5,10-Methylenetetrahydrofolate + Glycine + H2O <=> Tetrahydrofolate + L-Serine (R00945, EC 2.1.2.1). Catalysed by glycine hydroxymethyltransferase: CBR64_14220.
- (S)-Malate <=> Pyruvate. (S)-Malate + NAD+ <=> Pyruvate + CO2 + NADH + H+ (R00214, EC 1.1.1.38). Catalysed by malate dehydrogenase (oxaloacetate-decarboxylating): CBR64_01390, CBR64_11720.
- 5,10-Methylenetetrahydromethanopterin => 5-Methyl-5,6,7,8-tetrahydromethanopterin. 5,10-Methylenetetrahydromethanopterin + Reduced coenzyme F420 <=> 5-Methyl-5,6,7,8-tetrahydromethanopterin + Coenzyme F420 (R04464, EC 1.5.98.2). Catalysed by 5,10-methylenetetrahydromethanopterin reductase: CBR64_09100, CBR64_10955.
- Acetate => Acetyl-CoA. ATP + Acetate + CoA <=> AMP + Diphosphate + Acetyl-CoA (R00235, EC 6.2.1.1). Catalysed by acetyl-CoA synthetase: CBR64_11690.
- 10-Formyltetrahydrofolate => 5,10-Methenyltetrahydrofolate. 5,10-Methenyltetrahydrofolate + H2O <=> 10-Formyltetrahydrofolate + H+ (R01655, EC 3.5.4.9). Catalysed by methylenetetrahydrofolate dehydrogenase (NADP+) / methenyltetrahydrofolate cyclohydrolase: CBR64_14225.
- 5,10-Methenyltetrahydrofolate => 5,10-Methylenetetrahydrofolate. 5,10-Methylenetetrahydrofolate + NADP+ <=> 5,10-Methenyltetrahydrofolate + NADPH (R01220, EC 1.5.1.5). Catalysed by methylenetetrahydrofolate dehydrogenase (NADP+) / methenyltetrahydrofolate cyclohydrolase: CBR64_14225.
- 5,10-Methylenetetrahydrofolate => 5-Methyltetrahydrofolate. 5-Methyltetrahydrofolate + NAD+ <=> 5,10-Methylenetetrahydrofolate + NADH + H+ (R07168, EC 1.5.1.54). Catalysed by methylenetetrahydrofolate reductase (NADH): CBR64_07070.
- Propanoyl-CoA => Propenoyl-CoA. Propanoyl-CoA + Oxygen <=> Propenoyl-CoA + Hydrogen peroxide (R12356, EC 1.3.3.6). Catalysed by acyl-CoA oxidase: CBR64_11055.
- 3-Oxopropanoate => Acetyl-CoA. 3-Oxopropanoate + CoA + NAD+ <=> Acetyl-CoA + CO2 + NADH + H+ (R00705, EC 1.2.1.18, 1.2.1.27). Catalysed by malonate-semialdehyde dehydrogenase (acetylating) / methylmalonate-semialdehyde dehydrogenase: CBR64_15240.
- 3-Oxopropanoate => Acetyl-CoA. 3-Oxopropanoate + CoA + NADP+ <=> Acetyl-CoA + CO2 + NADPH + H+ (R00706, EC 1.2.1.18). Catalysed by malonate-semialdehyde dehydrogenase (acetylating) / methylmalonate-semialdehyde dehydrogenase: CBR64_15240.
- D-Ribose 5-phosphate <=> 5-Phospho-alpha-D-ribose 1-diphosphate. ATP + D-Ribose 5-phosphate <=> AMP + 5-Phospho-alpha-D-ribose 1-diphosphate (R01049, EC 2.7.6.1). Catalysed by ribose-phosphate pyrophosphokinase: CBR64_03235.
- 2-Oxoglutarate <=> L-Glutamate. L-Glutamate + NADP+ + H2O <=> 2-Oxoglutarate + Ammonia + NADPH + H+ (R00248, EC 1.4.1.3). Catalysed by glutamate dehydrogenase (NAD(P)+): CBR64_02660.
- 2-Methylcitrate => (Z)-But-2-ene-1,2,3-tricarboxylate. 2-Methylcitrate <=> (Z)-But-2-ene-1,2,3-tricarboxylate + H2O (R04424, EC 4.2.1.79). Catalysed by 2-methylcitrate dehydratase: CBR64_04565.
- Pyruvate => Acetyl-CoA. Pyruvate + CoA + NAD+ <=> Acetyl-CoA + CO2 + NADH + H+ (R00209, EC 1.2.1.104). Catalysed by pyruvate dehydrogenase E1 component: CBR64_20760; dihydrolipoyl dehydrogenase: CBR64_01005, CBR64_20350; pyruvate dehydrogenase E2 component (dihydrolipoyllysine-residue acetyltransferase): CBR64_20355.
- Butanoyl-CoA => Crotonoyl-CoA. Butanoyl-CoA + FAD <=> FADH2 + Crotonoyl-CoA (R01175, EC 1.3.3.6). Catalysed by acyl-CoA oxidase: CBR64_11055.
- 2-Oxoglutarate => Succinyl-CoA. 2-Oxoglutarate + CoA + NAD+ <=> Succinyl-CoA + CO2 + NADH + H+ (R08549, EC 1.2.1.105). Catalysed by dihydrolipoyl dehydrogenase: CBR64_01005, CBR64_20350; multifunctional 2-oxoglutarate metabolism enzyme: CBR64_02060.
- alpha-D-Glucose 6-phosphate <=> beta-D-Fructose 6-phosphate (R02740, EC 5.3.1.9). Catalysed by glucose-6-phosphate isomerase: CBR64_05335.
- L-Serine => Ammonia + Pyruvate. L-Serine <=> Pyruvate + Ammonia (R00220, EC 4.3.1.19). Catalysed by threonine dehydratase: CBR64_02795, CBR64_18630.
- D-Gluconic acid => 6-Phospho-D-gluconate. ATP + D-Gluconic acid <=> ADP + 6-Phospho-D-gluconate (R01737, EC 2.7.1.12). Catalysed by gluconokinase: CBR64_05610.

Other genes on the map:
- CBR64_04560: methylisocitrate lyase [K03417; EC 4.1.3.30]

Modules complete in this genome:
- Serine biosynthesis, glycerate-3P => serine (M00020)
- Cysteine biosynthesis, serine => cysteine (M00021)
- Citrate cycle, first carbon oxidation, oxaloacetate => 2-oxoglutarate (M00010)
- Citrate cycle, second carbon oxidation, 2-oxoglutarate => oxaloacetate (M00011)
- Glyoxylate cycle (M00012)
- Glycolysis, core module involving three-carbon compounds (M00002)
- Pentose phosphate pathway (Pentose phosphate cycle) (M00004)
- PRPP biosynthesis, ribose-5P => PRPP (M00005)
- Pentose phosphate pathway, oxidative phase, glucose-6P => ribulose-5P (M00006)
- Glycolysis (Embden-Meyerhof pathway), glucose => pyruvate (M00001)
- Pentose phosphate pathway, non-oxidative phase, fructose-6P => ribose-5P (M00007)
- Citrate cycle (TCA cycle, Krebs cycle) (M00009)
- Phosphate acetyltransferase-acetate kinase pathway, acetyl-CoA => acetate (M00579)
- CAM (Crassulacean acid metabolism), dark (M00168)
- Pyruvate oxidation, pyruvate => acetyl-CoA (M00307)
- Methylcitrate cycle (M00982)
